KBase model GCF_000007005.1: Cysteine and methionine metabolism
Organism: Saccharolobus solfataricus P2
12 reactions and 11 genes.
The model file names no subsystems; reactions are grouped by the subsystem or pathway that their identifiers have in BiGG, VMH, KEGG or MetaCyc, so a group may be only a fragment of its pathway.

1. O-Succinyl-L-homoserine succinate-lyase (deaminating; 2-oxobutanoate-forming) (rxn00740_c0), EC 2.5.1.48, 4.3.1.-
   H2O + O-Succinyl-L-homoserine → NH3 + Succinate + H+ + 2-Oxobutyrate  (cytosol)
   Genes: SSO_RS11520

2. S-Adenosyl-L-homocysteine hydrolase (rxn00141_c0), EC 3.3.1.1
   H2O + S-Adenosyl-homocysteine ⇌ Homocysteine + Adenosine  (cytosol)
   Genes: ahcY [SSO_RS03765]

3. 5-Methyltetrahydropteroyltri-L-glutamate:L-homocysteine S-methyltransferase (rxn03052_c0), EC 2.1.1.14
   Homocysteine + 5-Methyltetrahydropteroyltri-L-glutamate ⇌ L-Methionine + Tetrahydropteroyltri-L-glutamate  (cytosol)
   Genes: SSO_RS02040 and SSO_RS02045

4. ATP:L-methionine S-adenosyltransferase (rxn00126_c0), EC 2.5.1.6
   H2O + ATP + L-Methionine → Phosphate + PPi + S-Adenosyl-L-methionine + H+  (cytosol)
   Genes: SSO_RS00990

5. S-adenosyl-L-methionine carboxy-lyase [(5-deoxy-5-adenosyl)(3-aminopropyl)methylsulfonium-forming] (rxn00127_c0), EC 4.1.1.50
   S-Adenosyl-L-methionine + H+ → CO2 + S-Adenosylmethioninamine  (cytosol)
   Genes: speD [SSO_RS02965] and speD [SSO_RS02690]

6. S-Adenosylmethioninamine:putrescine 3-aminopropyltransferase (rxn01406_c0), EC 2.5.1.16
   Putrescine + S-Adenosylmethioninamine → H+ + 5-Methylthioadenosine + Spermidine  (cytosol)
   Genes: speE [SSO_RS03780]

7. S-methyl-5'-thioadenosine:phosphate S-methyl-5-thio-alpha-D-ribosyl-transferase (rxn01022_c0), EC 2.4.2.28
   Phosphate + 5-Methylthioadenosine ⇌ Adenine + methylthioribose-1-phosphate  (cytosol)
   Genes: SSO_RS11395

8. 5-Methylthio-5-deoxy-D-ribose-1-phosphate ketol-isomerase (rxn03057_c0), EC 5.3.1.23
   methylthioribose-1-phosphate ⇌ methylthioribulose-1-phosphate  (cytosol)
   Genes: SSO_RS14455

9. L-methionine:oxidized-thioredoxin S-oxidoreductase (rxn06077_c0), EC 1.8.4.13, 1.8.4.14
   H2O + L-Methionine + trdox ⇌ L-Methionine S-oxide + trdrd  (cytosol)
   Genes: msrA [SSO_RS07330]

10. acetyl-CoA:L-serine O-acetyltransferase (rxn00423_c0), EC 2.3.1.30
   Acetyl-CoA + L-Serine → CoA + O-Acetyl-L-serine  (cytosol)

11. O3-acetyl-L-serine:hydrogen-sulfide 2-amino-2-carboxyethyltransferase (rxn00649_c0), EC 2.5.1.47, 2.5.1.65
   H2S + O-Acetyl-L-serine → Acetate + L-Cysteine  (cytosol)
   Genes: SSO_RS01785

12. O-Acetyl-L-homoserine succinate-lyase (adding cysteine) (rxn02302_c0), EC 2.5.1.48
   L-Cysteine + O-Acetyl-L-homoserine ⇌ Acetate + H+ + Cystathionine  (cytosol)
   Genes: SSO_RS11520

Genes: SSO_RS01785, SSO_RS14455, SSO_RS11395, SSO_RS02040, SSO_RS02045, SSO_RS00990, SSO_RS11520, msrA, speE, ahcY, speD